102611.3 (emmamglass/PATHGENN): Glutathione metabolism
Organism: Helicobacter pylori J166
9 reactions and 5 genes.
The model file names no subsystems; reactions are grouped by the subsystem or pathway that their identifiers have in BiGG, VMH, KEGG or MetaCyc, so a group may be only a fragment of its pathway.
The model names genes by KEGG entries, such as hpl:HPB8_384. These are probably homologs, not this organism's own genes.

reaction | equation | compartment | EC | gene rule | PMID
rxn11997_c: (5-Glutamyl)-peptide:amino-acid 5-glutamyltransferase | R-S-Glutathione + H2O <=> R-S-Cysteinylglycine + L-Glutamate | cytosol | 2.3.2.2 | hpl:HPB8_384 | -
rxn33431_c: Glutathione Gamma-Glutamylaminopeptidase | H2O + GSH <=> L-Glutamate + Cys-Gly | cytosol | 2.3.2.2, 3.4.19.13 | hpl:HPB8_384 | -
rxn05952_c: Glutathione:L-Amino-Acid 5-Glutamyltransferase | GSH + L-Amino acid <=> (5-L-Glutamyl)-L-amino acid + Cys-Gly | cytosol | 2.3.2.2 | hpl:HPB8_384 | -
rxn32991_c: L-cysteinylglycine dipeptidase | H2O + Cys-Gly <=> Glycine + L-Cysteine | cytosol | 3.4.11.1, 3.4.11.2, 3.4.11.23 | hpl:HPB8_766 | -
rxn31689_c: Cytosol Aminopeptidase | H2O + R-S-Cysteinylglycine <=> Glycine + R-S-Alanine | cytosol | 3.4.11.1, 3.4.11.2, 3.4.11.23 | hpl:HPB8_766 | -
rxn33806_c: Isocitrate Dehydrogenase (Nadp+) | NADP + Isocitrate => NADPH + CO2 + 2-Oxoglutarate | cytosol | 1.1.1.42 | hpg:HPG27_24 | -
rxn12049_c: S-adenosylmethioninamine:cadaverine 3-aminopropyltransferase | Cadaverine + S-Adenosylmethioninamine <=> Aminopropylcadaverine + H+ + 5-Methylthioadenosine | cytosol | 2.5.1.16 | hpc:HPPC_04215 | -
rxn01403_c: gamma-L-Glutamyl-L-cysteinyl-glycine:spermidine ligase (ADP-forming) | Spermidine + ATP + GSH => Glutathionylspermidine + ADP + Phosphate + H+ | cytosol | 6.3.1.8, 6.3.1.9 | gni:GNIT_0241 | -
rxn01404_c: gamma-L-Glutamyl-L-cysteinyl-glycine:spermidine amidase | H2O + Glutathionylspermidine <=> GSH + Spermidine | cytosol | 3.5.1.-, 3.5.1.78 | gni:GNIT_0241 | -

Genes: hpl:HPB8_384, hpl:HPB8_766, hpg:HPG27_24, gni:GNIT_0241, hpc:HPPC_04215